iMK_draft04 (jdtibochab/sensitivityAnalysis): Glutamate metabolism
Organism: an organism or community that the file does not name
6 reactions and 18 genes.
The model file names no subsystems; reactions are grouped by the subsystem or pathway that their identifiers have in BiGG, VMH, KEGG or MetaCyc, so a group may be only a fragment of its pathway.

reaction | equation | compartment | EC | gene rule | PMID
GDR_nadp_h: Glutathione-disulfide reductase (NADP), chloroplast | H+ + NADPH + Oxidized glutathione => NADP+ + 2 Reduced glutathione | chloroplast | 1.8.1.7 | CylT007500-RA or CylT011142-RA or CylT014857-RA or CylT021797-RA or CylT026949-RA or CylT027344-RA | -
CBPSam: Carbamoyl-phosphate synthase (ammonia) (mitochondria | 2 ATP C10H12N5O13P3 + Ammonium + Bicarbonate => 2 ADP C10H12N5O10P2 + Carbamoyl phosphate + 2 H+ + Phosphate | mitochondria | 6.3.4.16, 6.3.5.5 | CylT013064-RA | -
GAM: Glutaminase | H2O + L-Glutamine => Ammonium + L-Glutamate | chloroplast | 1.4.1.13, 1.4.7.1, 3.5.1.2 | CylT013064-RA | -
GLNS: Glutamine synthetase | ATP C10H12N5O13P3 + Ammonium + L-Glutamate => ADP C10H12N5O10P2 + H+ + L-Glutamine + Phosphate | cytosol | 6.3.1.2 | CylT004139-RA or CylT007035-RA or CylT017456-RA or CylT018721-RA or CylT022934-RA or CylT022935-RA or CylT026130-RA or CylT028408-RA | -
GLUNm: Glutaminase (mitochondrial) | H2O + L-Glutamine => Ammonium + L-Glutamate | mitochondria | 1.4.1.13, 1.4.7.1, 3.5.1.2 | CylT013064-RA | -
PRDPARh: 5-phosphoribosylamine:diphosphate phospho-alpha-D-ribosyltransferase, chloroplast | H2O + L-Glutamine + 5-Phospho-alpha-D-ribose 1-diphosphate => Diphosphate + 2 H+ + L-Glutamate + 5-Phospho-beta-D-ribosylamine | chloroplast | 2.4.2.14 | CylT005325-RA or CylT007727-RA or CylT013561-RA | -